Transport, periplasmatic in Klebsiella pneumoniae subsp pneumoniae KPNIH21 (part 1 of 3)
Subsystem of AGORA2 Klebsiella pneumoniae subsp pneumoniae KPNIH21, a genome-scale metabolic model of Klebsiella pneumoniae subsp pneumoniae KPNIH21, version 2.01. It holds 474 reactions.
Reactions are grouped by the subsystem they have in other AGORA2 strains.

reaction | equation | compartment | EC | gene rule | PMID
(S)-propane-1,2-diol diffusion extracellular to periplasm | (S)-propane-1,2-diol [extracellular] ⇌ (S)-propane-1,2-diol [periplasm] | several | - | - | -
S-Propane-1,2-diol facilitated transport, periplasmatic | (S)-propane-1,2-diol [periplasm] ⇌ (S)-propane-1,2-diol [cytoplasm] | several | - | - | -
Propane-1,3-diol diffusion extracellular to periplasm | Propane-1,3-diol [extracellular] ⇌ Propane-1,3-diol [periplasm] | several | - | - | -
1,3-propanediol transporter via diffusion, periplasmatic | Propane-1,3-diol [periplasm] ⇌ Propane-1,3-diol [cytoplasm] | several | - | - | -
1,5-Diaminopentane diffusion extracellular to periplasm | 1,5-Diaminopentane [extracellular] ⇌ 1,5-Diaminopentane [periplasm] | several | - | - | -
Lysine/Cadaverine antiporter, periplasmatic | 1,5-Diaminopentane [cytoplasm] + H+ [periplasm] + L-lysine [periplasm] ⇌ 1,5-Diaminopentane [periplasm] + H+ [cytoplasm] + L-lysine [cytoplasm] | several | - | - | -
L-lysine reversible transport via proton symport, periplasmatic | H+ [periplasm] + L-lysine [periplasm] ⇌ H+ [cytoplasm] + L-lysine [cytoplasm] | several | - | - | -
L-lysine transport out via proton antiport (cytoplasm to extracellular), periplasmatic | H+ [periplasm] + L-lysine [cytoplasm] → H+ [cytoplasm] + L-lysine [periplasm] | several | - | - | -
L-lysine diffusion extracellular to periplasm | L-lysine [extracellular] ⇌ L-lysine [periplasm] | several | - | - | -
L-lysine transport via ABC system, periplasmatic | ATP [cytoplasm] + H2O [cytoplasm] + L-lysine [periplasm] → ADP [cytoplasm] + H+ [cytoplasm] + L-lysine [cytoplasm] + phosphate [cytoplasm] | several | 3.6.3.21 | - | -
1,5-Diaminopentane (cadaverine) export, periplasmatic | 1,5-Diaminopentane [cytoplasm] → 1,5-Diaminopentane [periplasm] | several | - | - | -
meso-2,6-Diaminoheptanedioate diffusion extracellular to periplasm | meso-2,6-Diaminoheptanedioate [extracellular] ⇌ meso-2,6-Diaminoheptanedioate [periplasm] | several | - | - | -
meso-2,6-Diaminoheptanedioate transport via proton symport, reversible, periplasmatic | meso-2,6-Diaminoheptanedioate [periplasm] + H+ [periplasm] ⇌ meso-2,6-Diaminoheptanedioate [cytoplasm] + H+ [cytoplasm] | several | - | - | -
2-Hydroxyphenylacetate diffusion extracellular to periplasm | 2-Hydroxyphenylacetate [extracellular] ⇌ 2-Hydroxyphenylacetate [periplasm] | several | - | - | -
2-Hydroxyphenylacetate transport in via proton symport reversible, periplasmatic | 2-Hydroxyphenylacetate [periplasm] + H+ [periplasm] ⇌ 2-Hydroxyphenylacetate [cytoplasm] + H+ [cytoplasm] | several | - | - | -
(3,4-dihydroxyphenyl)acetate diffusion extracellular to periplasm | (3,4-dihydroxyphenyl)acetate [extracellular] ⇌ (3,4-dihydroxyphenyl)acetate [periplasm] | several | - | - | -
(3,4-dihydroxyphenyl)acetate transport in via proton symport reversible, periplasmatic | (3,4-dihydroxyphenyl)acetate [periplasm] + H+ [periplasm] ⇌ (3,4-dihydroxyphenyl)acetate [cytoplasm] + H+ [cytoplasm] | several | - | - | -
3-Hydroxyphenylacetate diffusion extracellular to periplasm | 3-Hydroxyphenylacetate [extracellular] ⇌ 3-Hydroxyphenylacetate [periplasm] | several | - | - | -
3-Hydroxyphenylacetate transport in via proton symport reversible, periplasmatic | 3-Hydroxyphenylacetate [periplasm] + H+ [periplasm] ⇌ 3-Hydroxyphenylacetate [cytoplasm] + H+ [cytoplasm] | several | - | - | -
4-Aminobutanoate diffusion extracellular to periplasm | 4-Aminobutanoate [extracellular] ⇌ 4-Aminobutanoate [periplasm] | several | - | - | -
Transport of 4-Aminobutyrate  via Proton Symport, Reversible, periplasmatic | 4-Aminobutanoate [periplasm] + H+ [periplasm] ⇌ 4-Aminobutanoate [cytoplasm] + H+ [cytoplasm] | several | - | - | -
(4-hydroxyphenyl)acetaldehyde diffusion extracellular to periplasm | (4-hydroxyphenyl)acetaldehyde [extracellular] ⇌ (4-hydroxyphenyl)acetaldehyde [periplasm] | several | - | - | -
(4-hydroxyphenyl)acetaldehyde transport in via proton symport reversible, periplasmatic | (4-hydroxyphenyl)acetaldehyde [periplasm] + H+ [periplasm] ⇌ (4-hydroxyphenyl)acetaldehyde [cytoplasm] + H+ [cytoplasm] | several | - | - | -
5-aminosalicylic acid (Mesalamine) diffusion extracellular to periplasm | 5-Aminosalicylic Acid (Mesalamine) [extracellular] ⇌ 5-Aminosalicylic Acid (Mesalamine) [periplasm] | several | - | - | -
5-aminosalicylic acid permease, periplasmatic | 5-Aminosalicylic Acid (Mesalamine) [periplasm] ⇌ 5-Aminosalicylic Acid (Mesalamine) [cytoplasm] | several | - | - | -
5-Fluorouracil diffusion extracellular to periplasm | 5-Fluorouracil [extracellular] ⇌ 5-Fluorouracil [periplasm] | several | - | - | -
5-Fluorouracil transport via Faciliated Diffusion, periplasmatic | 5-Fluorouracil [periplasm] ⇌ 5-Fluorouracil [cytoplasm] | several | - | - | -
7-Aminoclonazepam diffusion extracellular to periplasm | 7-Aminoclonazepam [extracellular] ⇌ 7-Aminoclonazepam [periplasm] | several | - | - | -
L-arabinitol diffusion extracellular to periplasm | L-arabinitol [extracellular] ⇌ L-arabinitol [periplasm] | several | - | - | -
L-Arabitol Transport in via Proton Symporter, periplasmatic | L-arabinitol [periplasm] + H+ [periplasm] ⇌ L-arabinitol [cytoplasm] + H+ [cytoplasm] | several | - | - | -
N-Acetyl-5-Aminosalicylic Acid permease, periplasmatic | N-Acetyl-5-Aminosalicylic Acid [cytoplasm] ⇌ N-Acetyl-5-Aminosalicylic Acid [periplasm] | several | - | - | -
N-Acetyl-5-Aminosalicylic Acid diffusion extracellular to periplasm | N-Acetyl-5-Aminosalicylic Acid [extracellular] ⇌ N-Acetyl-5-Aminosalicylic Acid [periplasm] | several | - | - | -
acetaldehyde diffusion extracellular to periplasm | Acetaldehyde [extracellular] ⇌ Acetaldehyde [periplasm] | several | - | - | -
Acetaldehyde Reversible Transport, periplasmatic | Acetaldehyde [periplasm] ⇌ Acetaldehyde [cytoplasm] | several | - | - | -
N-acetyl-D-glucosamine diffusion extracellular to periplasm | N-acetyl-D-glucosamine [extracellular] ⇌ N-acetyl-D-glucosamine [periplasm] | several | - | - | -
N-Acetyl-D-glucosamine transport via PEP:Pyr PTS, periplasmatic | N-acetyl-D-glucosamine [periplasm] + Phosphoenolpyruvate [cytoplasm] → N-acetyl-D-glucosamine 6-phosphate(2-) [cytoplasm] + Pyruvate [cytoplasm] | several | - | - | -
N-Acetylisoniazid permease, periplasmatic | N-Acetylisoniazid [cytoplasm] ⇌ N-Acetylisoniazid [periplasm] | several | - | - | -
N-Acetylisoniazid diffusion extracellular to periplasm | N-Acetylisoniazid [extracellular] ⇌ N-Acetylisoniazid [periplasm] | several | - | - | -
(R)-Acetoin diffusion extracellular to periplasm | (R)-Acetoin [extracellular] ⇌ (R)-Acetoin [periplasm] | several | - | - | -
R acetoin diffusion, periplasmatic | (R)-Acetoin [periplasm] ⇌ (R)-Acetoin [cytoplasm] | several | - | - | -
acetate diffusion extracellular to periplasm | Acetate [extracellular] ⇌ Acetate [periplasm] | several | - | - | -
acetate transporter, periplasmatic | Acetate [periplasm] ⇌ Acetate [cytoplasm] | several | - | - | -
Adenosine diffusion extracellular to periplasm | Adenosine [extracellular] ⇌ Adenosine [periplasm] | several | - | - | -
Adenosine Transport Cnt3, periplasmatic | Adenosine [periplasm] + H+ [periplasm] ⇌ Adenosine [cytoplasm] + H+ [cytoplasm] | several | - | - | -
Adenosylcobalamin diffusion extracellular to periplasm | Adenosylcobalamin [extracellular] ⇌ Adenosylcobalamin [periplasm] | several | - | - | -
Adenosylcobalamin transport via ABC system, periplasmatic | Adenosylcobalamin [periplasm] + ATP [cytoplasm] + H2O [cytoplasm] → Adenosylcobalamin [cytoplasm] + ADP [cytoplasm] + H+ [cytoplasm] + phosphate [cytoplasm] | several | - | - | -
Release of B12 by SIMPle Diffusion, periplasmatic | Adenosylcobalamin [cytoplasm] → Adenosylcobalamin [periplasm] | several | - | - | -
2-Oxoglutarate diffusion extracellular to periplasm | 2-Oxoglutarate [extracellular] ⇌ 2-Oxoglutarate [periplasm] | several | - | - | -
2-oxoglutarate reversible transport via symport, periplasmatic | 2-Oxoglutarate [periplasm] + H+ [periplasm] ⇌ 2-Oxoglutarate [cytoplasm] + H+ [cytoplasm] | several | - | - | -
L-alanyl-L-aspartate diffusion extracellular to periplasm | L-alanyl-L-aspartate [extracellular] ⇌ L-alanyl-L-aspartate [periplasm] | several | - | - | -
L-alanyl-L-aspartate transport via ABC system, periplasmatic | L-alanyl-L-aspartate [periplasm] + ATP [cytoplasm] + H2O [cytoplasm] → ADP [cytoplasm] + L-alanyl-L-aspartate [cytoplasm] + H+ [cytoplasm] + phosphate [cytoplasm] | several | - | - | -
L-alanyl-L-glutamine diffusion extracellular to periplasm | L-alanyl-L-glutamine [extracellular] ⇌ L-alanyl-L-glutamine [periplasm] | several | - | - | -
L-alanyl-L-glutamine transport via ABC system, periplasmatic | L-alanyl-L-glutamine [periplasm] + ATP [cytoplasm] + H2O [cytoplasm] → ADP [cytoplasm] + L-alanyl-L-glutamine [cytoplasm] + H+ [cytoplasm] + phosphate [cytoplasm] | several | - | - | -
L-alanyl-L-glutamate diffusion extracellular to periplasm | L-alanyl-L-glutamate [extracellular] ⇌ L-alanyl-L-glutamate [periplasm] | several | - | - | -
L-alanyl-L-glutamate transport via ABC system, periplasmatic | L-alanyl-L-glutamate [periplasm] + ATP [cytoplasm] + H2O [cytoplasm] → ADP [cytoplasm] + L-alanyl-L-glutamate [cytoplasm] + H+ [cytoplasm] + phosphate [cytoplasm] | several | - | - | -
L-alanylglycine diffusion extracellular to periplasm | L-alanylglycine [extracellular] ⇌ L-alanylglycine [periplasm] | several | - | - | -
L-alanylglycine transport via ABC system, periplasmatic | L-alanylglycine [periplasm] + ATP [cytoplasm] + H2O [cytoplasm] → ADP [cytoplasm] + L-alanylglycine [cytoplasm] + H+ [cytoplasm] + phosphate [cytoplasm] | several | - | - | -
L-alanyl-L-histidine diffusion extracellular to periplasm | L-alanyl-L-histidine [extracellular] ⇌ L-alanyl-L-histidine [periplasm] | several | - | - | -
L-alanyl-L-histidine transport via ABC system, periplasmatic | L-alanyl-L-histidine [periplasm] + ATP [cytoplasm] + H2O [cytoplasm] → ADP [cytoplasm] + L-alanyl-L-histidine [cytoplasm] + H+ [cytoplasm] + phosphate [cytoplasm] | several | - | - | -
L-alanyl-L-leucine diffusion extracellular to periplasm | L-alanyl-L-leucine [extracellular] ⇌ L-alanyl-L-leucine [periplasm] | several | - | - | -
L-alanyl-L-leucine transport via ABC system, periplasmatic | L-alanyl-L-leucine [periplasm] + ATP [cytoplasm] + H2O [cytoplasm] → ADP [cytoplasm] + L-alanyl-L-leucine [cytoplasm] + H+ [cytoplasm] + phosphate [cytoplasm] | several | - | - | -
L-alanyl-L-threonine diffusion extracellular to periplasm | L-alanyl-L-threonine [extracellular] ⇌ L-alanyl-L-threonine [periplasm] | several | - | - | -
L-alanyl-L-threonine transport via ABC system, periplasmatic | L-alanyl-L-threonine [periplasm] + ATP [cytoplasm] + H2O [cytoplasm] → ADP [cytoplasm] + L-alanyl-L-threonine [cytoplasm] + H+ [cytoplasm] + phosphate [cytoplasm] | several | - | - | -
D-alanine diffusion extracellular to periplasm | D-alanine [extracellular] ⇌ D-alanine [periplasm] | several | - | - | -
D-Alanine Transport via Proton Symport, periplasmatic | D-alanine [periplasm] + H+ [periplasm] ⇌ D-alanine [cytoplasm] + H+ [cytoplasm] | several | - | - | -
L-alanine diffusion extracellular to periplasm | L-alanine [extracellular] ⇌ L-alanine [periplasm] | several | - | - | -
L-Alanine Reversible Transport via Proton Symport, periplasmatic | L-alanine [periplasm] + H+ [periplasm] ⇌ L-alanine [cytoplasm] + H+ [cytoplasm] | several | - | - | -
Allantoin diffusion extracellular to periplasm | Allantoin [extracellular] ⇌ Allantoin [periplasm] | several | - | - | -
Allatoin transport in via proton symport, periplasmatic | Allantoin [periplasm] + H+ [periplasm] ⇌ Allantoin [cytoplasm] + H+ [cytoplasm] | several | - | - | -
7-Amino Nitrozepam diffusion extracellular to periplasm | 7-Amino Nitrozepam [extracellular] ⇌ 7-Amino Nitrozepam [periplasm] | several | - | - | -
Arabinotriose diffusion extracellular to periplasm | Arabinotriose [extracellular] ⇌ Arabinotriose [periplasm] | several | - | - | -
L-arabinose diffusion extracellular to periplasm | L-arabinose [extracellular] ⇌ L-arabinose [periplasm] | several | - | - | -
L-arabinose transport via ABC system, periplasmatic | L-arabinose [periplasm] + ATP [cytoplasm] + H2O [cytoplasm] → ADP [cytoplasm] + L-arabinose [cytoplasm] + H+ [cytoplasm] + phosphate [cytoplasm] | several | 3.6.3.17 | - | -
Arbutin diffusion extracellular to periplasm | Arbutin [extracellular] ⇌ Arbutin [periplasm] | several | - | - | -
arbutin transport via PEP:Pyr PTS, periplasmatic | Arbutin [periplasm] + Phosphoenolpyruvate [cytoplasm] → Arbutin 6-phosphate [cytoplasm] + Pyruvate [cytoplasm] | several | - | - | -
L-arginine diffusion extracellular to periplasm | L-arginine [extracellular] ⇌ L-arginine [periplasm] | several | - | - | -
L-arginine transport via ABC system, periplasmatic | L-arginine [periplasm] + ATP [cytoplasm] + H2O [cytoplasm] → ADP [cytoplasm] + L-arginine [cytoplasm] + H+ [cytoplasm] + phosphate [cytoplasm] | several | 3.6.3.21 | - | -
Y+Lat2 Utilized Transport, periplasmatic | L-arginine [periplasm] + Ornithine [cytoplasm] ⇌ L-arginine [cytoplasm] + Ornithine [periplasm] | several | - | - | -
ornithine transport via ABC system, periplasmatic | ATP [cytoplasm] + H2O [cytoplasm] + Ornithine [periplasm] → ADP [cytoplasm] + H+ [cytoplasm] + Ornithine [cytoplasm] + phosphate [cytoplasm] | several | 3.6.3.21 | - | -
Ornithine diffusion extracellular to periplasm | Ornithine [extracellular] ⇌ Ornithine [periplasm] | several | - | - | -
arsenite diffusion extracellular to periplasm | arsenite [extracellular] ⇌ arsenite [periplasm] | several | - | - | -
arsenite transport via diffusion, periplasmatic | arsenite [periplasm] ⇌ arsenite [cytoplasm] | several | - | - | -
arsenate diffusion extracellular to periplasm | arsenate [extracellular] ⇌ arsenate [periplasm] | several | - | - | -
Arsenate transport via permease, periplasmatic | arsenate [periplasm] ⇌ arsenate [cytoplasm] | several | - | - | -
L-aspartate diffusion extracellular to periplasm | L-aspartate [extracellular] ⇌ L-aspartate [periplasm] | several | - | - | -
L-aspartate transport via ABC system, periplasmatic | L-aspartate [periplasm] + ATP [cytoplasm] + H2O [cytoplasm] → ADP [cytoplasm] + L-aspartate [cytoplasm] + H+ [cytoplasm] + phosphate [cytoplasm] | several | 3.6.3.21 | - | -
Aspartate transport via proton symport (2 H) irreversible, periplasmatic | L-aspartate [periplasm] + 2 H+ [periplasm] → L-aspartate [cytoplasm] + 2 H+ [cytoplasm] | several | - | - | -
L-asparate transport via proton symport (3 H), periplasmatic | L-aspartate [periplasm] + 3 H+ [periplasm] → L-aspartate [cytoplasm] + 3 H+ [cytoplasm] | several | - | - | -
(R)-3-hydroxybutyrate diffusion extracellular to periplasm | (R)-3-hydroxybutyrate [extracellular] ⇌ (R)-3-hydroxybutyrate [periplasm] | several | - | - | -
Transport of (R)-3-hydroxybutanoate [extraorganism-cytosol](passive), periplasmatic | (R)-3-hydroxybutyrate [periplasm] ⇌ (R)-3-hydroxybutyrate [cytoplasm] | several | - | - | -
R 2 3 Butanediol diffusion extracellular to periplasm | R R 2 3 Butanediol [extracellular] ⇌ R R 2 3 Butanediol [periplasm] | several | - | - | -
R R butanediol transport inout via diffusion reversible, periplasmatic | R R 2 3 Butanediol [cytoplasm] ⇌ R R 2 3 Butanediol [periplasm] | several | - | - | -
butanesulfonate diffusion extracellular to periplasm | butanesulfonate [extracellular] ⇌ butanesulfonate [periplasm] | several | - | - | -
butanesulfonate transport via ABC system, periplasmatic | ATP [cytoplasm] + butanesulfonate [periplasm] + H2O [cytoplasm] → ADP [cytoplasm] + butanesulfonate [cytoplasm] + H+ [cytoplasm] + phosphate [cytoplasm] | several | - | - | -
Benzamide transport via proton symport, periplasm | Benzamide [periplasm] + H+ [periplasm] ⇌ Benzamide [cytoplasm] + H+ [cytoplasm] | several | - | - | -
beta-glucuronidase reaction product export Benzoate, periplasmatic | benzoate [cytoplasm] → benzoate [periplasm] | several | - | - | -
benzoate diffusion extracellular to periplasm | benzoate [extracellular] ⇌ benzoate [periplasm] | several | - | - | -
chenodeoxycholate diffusion extracellular to periplasm | chenodeoxycholate [extracellular] ⇌ chenodeoxycholate [periplasm] | several | - | - | -
calcium(2+) diffusion extracellular to periplasm | calcium(2+) [extracellular] ⇌ calcium(2+) [periplasm] | several | 3.6.3.8 | - | -
Calcium transport via proton antiport, irreversible, periplasmatic | calcium(2+) [periplasm] + H+ [cytoplasm] → calcium(2+) [cytoplasm] + H+ [periplasm] | several | - | - | -
Cob(I)alamin diffusion extracellular to periplasm | Cob(I)alamin [extracellular] ⇌ Cob(I)alamin [periplasm] | several | - | - | -
Cob(1)alamin transport via ABC system, periplasmatic | ATP [cytoplasm] + Cob(I)alamin [periplasm] + H2O [cytoplasm] → ADP [cytoplasm] + Cob(I)alamin [cytoplasm] + H+ [cytoplasm] + phosphate [cytoplasm] | several | 3.6.3.33 | - | -
Cobalamin secretion, periplasmatic | Cob(I)alamin [cytoplasm] → Cob(I)alamin [periplasm] | several | - | - | -
Cob(II)alamin diffusion extracellular to periplasm | Cob(II)alamin [extracellular] ⇌ Cob(II)alamin [periplasm] | several | - | - | -
Cob(II)alamin transport via ABC system, periplasmatic | ATP [cytoplasm] + Cob(II)alamin [periplasm] + H2O [cytoplasm] → ADP [cytoplasm] + Cob(II)alamin [cytoplasm] + H+ [cytoplasm] + phosphate [cytoplasm] | several | - | - | -
cadmium transport out via ABC system, periplasmatic | ATP [cytoplasm] + Cadmium [cytoplasm] + H2O [cytoplasm] → ADP [cytoplasm] + Cadmium [periplasm] + H+ [cytoplasm] + phosphate [cytoplasm] | several | - | - | -
Cadmium diffusion extracellular to periplasm | Cadmium [extracellular] ⇌ Cadmium [periplasm] | several | - | - | -
cellobiose diffusion extracellular to periplasm | cellobiose [extracellular] ⇌ cellobiose [periplasm] | several | - | - | -
cellobiose transport via PEPPyr PTS, periplasmatic | cellobiose [periplasm] + Phosphoenolpyruvate [cytoplasm] → 6-Phospho-beta-D-glucosyl-(1,4)-D-glucose [cytoplasm] + Pyruvate [cytoplasm] | several | - | - | -
L-cysteinylglycine diffusion extracellular to periplasm | L-cysteinylglycine [extracellular] ⇌ L-cysteinylglycine [periplasm] | several | - | - | -
L-cysteinylglycine transport via ABC system, periplasmatic | ATP [cytoplasm] + L-cysteinylglycine [periplasm] + H2O [cytoplasm] → ADP [cytoplasm] + L-cysteinylglycine [cytoplasm] + H+ [cytoplasm] + phosphate [cytoplasm] | several | - | - | -
Chloramphenicol diffusion extracellular to periplasm | Chloramphenicol [extracellular] ⇌ Chloramphenicol [periplasm] | several | - | - | -
Cholate diffusion extracellular to periplasm | Cholate [extracellular] ⇌ Cholate [periplasm] | several | - | - | -
Choline diffusion extracellular to periplasm | Choline [extracellular] ⇌ Choline [periplasm] | several | - | - | -
choline transport via proton symport, reversible, periplasmatic | Choline [periplasm] + H+ [periplasm] ⇌ Choline [cytoplasm] + H+ [cytoplasm] | several | - | - | -
Citrate diffusion extracellular to periplasm | Citrate [extracellular] ⇌ Citrate [periplasm] | several | - | - | -
citrate transport in via proton symport, periplasmatic | Citrate [periplasm] + H+ [periplasm] → Citrate [cytoplasm] + H+ [cytoplasm] | several | - | - | -
iron (III) dicitrate transport via ABC system, periplasmatic | ATP [cytoplasm] + 2 Citrate [periplasm] + Fe3+ [periplasm] + H2O [cytoplasm] → ADP [cytoplasm] + 2 Citrate [cytoplasm] + Fe3+ [cytoplasm] + H+ [cytoplasm] + phosphate [cytoplasm] | several | - | - | -
Chloride diffusion extracellular to periplasm | Chloride [extracellular] ⇌ Chloride [periplasm] | several | - | - | -
Major Facilitator(MFS) TCDB:2.A.1.14.6, periplasmatic | Chloride [periplasm] ⇌ Chloride [cytoplasm] | several | - | - | -
carbon dioxide diffusion extracellular to periplasm | CO2 [extracellular] ⇌ CO2 [periplasm] | several | - | - | -
CO2 Transporter via Diffusion, periplasmatic | CO2 [periplasm] ⇌ CO2 [cytoplasm] | several | - | - | -
Co2+ diffusion extracellular to periplasm | Co2+ [extracellular] ⇌ Co2+ [periplasm] | several | - | - | -
cobalt transport in/out via permease (no H+), periplasmatic | Co2+ [cytoplasm] ⇌ Co2+ [periplasm] | several | - | - | -
cytosine diffusion extracellular to periplasm | cytosine [extracellular] ⇌ cytosine [periplasm] | several | - | - | -
cytosine transport in via proton symport, periplasmatic | cytosine [periplasm] + H+ [periplasm] → cytosine [cytoplasm] + H+ [cytoplasm] | several | - | - | -
Cu2+ diffusion extracellular to periplasm | Cu2+ [extracellular] ⇌ Cu2+ [periplasm] | several | - | - | -
Copper transport via ABC system, periplasmatic | ATP [cytoplasm] + Cu2+ [periplasm] + H2O [cytoplasm] → ADP [cytoplasm] + Cu2+ [cytoplasm] + H+ [cytoplasm] + phosphate [cytoplasm] | several | - | - | -
Copper export via ATPase, periplasmatic | ATP [cytoplasm] + Cu2+ [cytoplasm] + H2O [cytoplasm] → ADP [cytoplasm] + Cu2+ [periplasm] + H+ [cytoplasm] + phosphate [cytoplasm] | several | - | - | -
Cytidine diffusion extracellular to periplasm | Cytidine [extracellular] ⇌ Cytidine [periplasm] | several | - | - | -
Cytidine Transport in via Proton Symport, Reversible, periplasmatic | Cytidine [periplasm] + H+ [periplasm] ⇌ Cytidine [cytoplasm] + H+ [cytoplasm] | several | - | - | -
Clonazepam diffusion extracellular to periplasm | Clonazepam [extracellular] ⇌ Clonazepam [periplasm] | several | - | - | -
diacetyl transport out via proton antiport, periplasmatic | Diacetyl [cytoplasm] + H+ [periplasm] → Diacetyl [periplasm] + H+ [cytoplasm] | several | - | - | -
Diacetyl diffusion extracellular to periplasm | Diacetyl [extracellular] ⇌ Diacetyl [periplasm] | several | - | - | -
2-deoxyadenosine diffusion extracellular to periplasm | 2-deoxyadenosine [extracellular] ⇌ 2-deoxyadenosine [periplasm] | several | - | - | -
deoxyadenosine transport in via proton symport reversible, periplasmatic | 2-deoxyadenosine [periplasm] + H+ [periplasm] ⇌ 2-deoxyadenosine [cytoplasm] + H+ [cytoplasm] | several | - | - | -
deoxycholic acid diffusion extracellular to periplasm | deoxycholic acid [extracellular] ⇌ deoxycholic acid [periplasm] | several | - | - | -
Deoxycytidine diffusion extracellular to periplasm | Deoxycytidine [extracellular] ⇌ Deoxycytidine [periplasm] | several | - | - | -
deoxycytidine transport in via proton symport reversible, periplasmatic | Deoxycytidine [periplasm] + H+ [periplasm] ⇌ Deoxycytidine [cytoplasm] + H+ [cytoplasm] | several | - | - | -
Gemcitabine diffusion extracellular to periplasm | Gemcitabine [extracellular] ⇌ Gemcitabine [periplasm] | several | - | - | -
Cytidine Deaminase (Gemcitabine), periplasmatic | Gemcitabine + H2O + H+ → 2,2-Difluorodeoxyuridine + Ammonium | periplasm | - | - | -
2,2-Difluorodeoxyuridine diffusion extracellular to periplasm | 2,2-Difluorodeoxyuridine [extracellular] ⇌ 2,2-Difluorodeoxyuridine [periplasm] | several | - | - | -
glycochenodeoxycholate diffusion extracellular to periplasm | glycochenodeoxycholate [extracellular] ⇌ glycochenodeoxycholate [periplasm] | several | - | - | -
Deoxyguanosine diffusion extracellular to periplasm | Deoxyguanosine [extracellular] ⇌ Deoxyguanosine [periplasm] | several | - | - | -
deoxyguanosine transport in via proton symport, periplasmatic | Deoxyguanosine [periplasm] + H+ [periplasm] → Deoxyguanosine [cytoplasm] + H+ [cytoplasm] | several | - | - | -
2,3-dihydroxicinnamic acid diffusion extracellular to periplasm | 2,3-dihydroxicinnamic acid [extracellular] ⇌ 2,3-dihydroxicinnamic acid [periplasm] | several | - | - | -
2,3-dihydroxicinnamic acid transport in via proton symport reversible, periplasmatic | 2,3-dihydroxicinnamic acid [periplasm] + H+ [periplasm] ⇌ 2,3-dihydroxicinnamic acid [cytoplasm] + H+ [cytoplasm] | several | - | - | -
3-(2,3-Dihydroxyphenyl)propanoate diffusion extracellular to periplasm | 3-(2,3-Dihydroxyphenyl)propanoate [extracellular] ⇌ 3-(2,3-Dihydroxyphenyl)propanoate [periplasm] | several | - | - | -
3-(2,3-Dihydroxyphenyl)propanoate transport in via proton symport reversible, periplasmatic | 3-(2,3-Dihydroxyphenyl)propanoate [periplasm] + H+ [periplasm] ⇌ 3-(2,3-Dihydroxyphenyl)propanoate [cytoplasm] + H+ [cytoplasm] | several | - | - | -
Deoxyinosine diffusion extracellular to periplasm | Deoxyinosine [extracellular] ⇌ Deoxyinosine [periplasm] | several | - | - | -
deoxyinosine transport in via proton symport, periplasmatic | Deoxyinosine [periplasm] + H+ [periplasm] → Deoxyinosine [cytoplasm] + H+ [cytoplasm] | several | - | - | -
2-deoxy-D-ribose diffusion extracellular to periplasm | 2-deoxy-D-ribose [extracellular] ⇌ 2-deoxy-D-ribose [periplasm] | several | - | - | -
Deoxyribose transport via ABC system, periplasmatic | ATP [cytoplasm] + 2-deoxy-D-ribose [periplasm] + H2O [cytoplasm] → ADP [cytoplasm] + 2-deoxy-D-ribose [cytoplasm] + H+ [cytoplasm] + phosphate [cytoplasm] | several | - | - | -
Deoxyuridine diffusion extracellular to periplasm | Deoxyuridine [extracellular] ⇌ Deoxyuridine [periplasm] | several | - | - | -
deoxyuridine transport in via proton symport, periplasmatic | Deoxyuridine [periplasm] + H+ [periplasm] → Deoxyuridine [cytoplasm] + H+ [cytoplasm] | several | - | - | -
etha[c] diffusion extracellular to periplasm | Ethanolamine [extracellular] ⇌ Ethanolamine [periplasm] | several | - | - | -
Ethanolamine transport in via proton symport, periplasmatic | Ethanolamine [periplasm] + H+ [periplasm] → Ethanolamine [cytoplasm] + H+ [cytoplasm] | several | - | - | -
ethanesulfonate diffusion extracellular to periplasm | ethanesulfonate [extracellular] ⇌ ethanesulfonate [periplasm] | several | - | - | -